Transport, Inner Membrane in Escherichia coli (genome 562.54940) (part 1 of 2)
Subsystem of BiGGr 562_54940, a genome-scale metabolic model of Escherichia coli (genome 562.54940). It holds 301 reactions and 276 genes.
The model file names no subsystems; reactions are grouped by the subsystem or pathway that their identifiers have in BiGG, VMH, KEGG or MetaCyc, so a group may be only a fragment of its pathway.

- phosphonatoenolpyruvate [cytosol] + sucrose [periplasm] -> pyruvate [cytosol] + sucrose 6(F)-phosphate(2-) [cytosol]. sucrose transport via PEP:Pyr  (periplasm), encoded by FKEICJCK_02400 and FKEICJCK_02398 and FKEICJCK_02399 and FKEICJCK_02412.
- hydron [periplasm] + pyruvate [periplasm] <-> hydron [cytosol] + pyruvate [cytosol]. pyruvate reversible transport via proton symport (periplasm), no gene assigned.
- 2-oxoglutarate(2-) [periplasm] + hydron [periplasm] <-> 2-oxoglutarate(2-) [cytosol] + hydron [cytosol]. 2-oxoglutarate reversible transport via symport (periplasm), encoded by FKEICJCK_02573.
- hydron [periplasm] + L-tryptophan zwitterion [periplasm] <-> hydron [cytosol] + L-tryptophan zwitterion [cytosol]. L-tryptophan reversible transport via proton symport (periplasm), encoded by FKEICJCK_03131 or FKEICJCK_03688 or FKEICJCK_00105.
- hydron [periplasm] + L-tyrosine [periplasm] <-> hydron [cytosol] + L-tyrosine [cytosol]. L-tyrosine reversible transport via proton symport (periplasm), encoded by FKEICJCK_01888 or FKEICJCK_00105.
- hydron [periplasm] + xanthosine [periplasm] <-> hydron [cytosol] + xanthosine [cytosol]. Xanthosine transport via proton symport (periplasm), encoded by FKEICJCK_02388.
- acetoacetate [periplasm] + hydron [periplasm] <-> acetoacetate [cytosol] + hydron [cytosol]. acetoacetate transport via proton symport  (periplasm), encoded by FKEICJCK_02202.
- aldehydo-L-arabinose [periplasm] + hydron [periplasm] <-> aldehydo-L-arabinose [cytosol] + hydron [cytosol]. L-arabinose transport via proton symport (periplasm), encoded by FKEICJCK_02823.
- aldehydo-L-arabinose [cytosol] + hydron [periplasm] -> aldehydo-L-arabinose [periplasm] + hydron [cytosol]. L-arabinose transport via proton antiport (periplasm), encoded by FKEICJCK_01506.
- aldehydo-L-arabinose [periplasm] + ATP(4-) [cytosol] + H2O [cytosol] -> ADP(3-) [cytosol] + aldehydo-L-arabinose [cytosol] + hydron [cytosol] + phosphate [cytosol]. L-arabinose transport via ABC system (periplasm) (EC 3.6.3.17), encoded by FKEICJCK_01880 and FKEICJCK_01882 and FKEICJCK_01881.
- adenine [periplasm] + hydron [periplasm] <-> adenine [cytosol] + hydron [cytosol]. adenine transport via proton symport (reversible) (periplasm), encoded by FKEICJCK_03632 or FKEICJCK_03693 or FKEICJCK_03643.
- 1-(5-hydroxy-2-oxo-2,3-dihydroimidazol-4-yl)urea [periplasm] + hydron [periplasm] <-> 1-(5-hydroxy-2-oxo-2,3-dihydroimidazol-4-yl)urea [cytosol] + hydron [cytosol]. allantoin transport in via proton symport (periplasm), encoded by FKEICJCK_00482.
- L-asparagine [periplasm] + hydron [periplasm] <-> L-asparagine [cytosol] + hydron [cytosol]. L-asparagine reversible transport via proton symport (periplasm), encoded by FKEICJCK_01432.
- alpha-L-fucose [periplasm] + hydron [periplasm] <-> alpha-L-fucose [cytosol] + hydron [cytosol]. L-fucose transport via proton symport (periplasm), encoded by FKEICJCK_02782.
- galactarate(2-) [periplasm] + hydron [periplasm] <-> galactarate(2-) [cytosol] + hydron [cytosol]. D-galactarte transport via proton symport, reversible (periplasm), encoded by FKEICJCK_02770 or FKEICJCK_03097.
- acetate [periplasm] + hydron [periplasm] <-> acetate [cytosol] + hydron [cytosol]. acetate reversible transport via proton symport (periplasm), encoded by FKEICJCK_00009.
- 2-dehydro-3-deoxy-D-gluconate [periplasm] + hydron [periplasm] <-> 2-dehydro-3-deoxy-D-gluconate [cytosol] + hydron [cytosol]. 2-dehydro-3-deoxy-D-gluconate transport via proton symport, reversible (periplasm), encoded by FKEICJCK_03886.
- butyrate [periplasm] + hydron [periplasm] <-> butyrate [cytosol] + hydron [cytosol]. Butyrate transport via proton symport, reversible (periplasm), encoded by FKEICJCK_02202.
- (R)-carnitine [periplasm] + hydron [periplasm] <-> (R)-carnitine [cytosol] + hydron [cytosol]. L-carnitine outward transport (H+ antiport), encoded by FKEICJCK_04093.
- (S)-carnitine [periplasm] + hydron [periplasm] <-> (S)-carnitine [cytosol] + hydron [cytosol]. D-carnitine outward transport (H+ antiport), encoded by FKEICJCK_04093.
- (S)-carnitine [cytosol] + (R)-carnitine [periplasm] -> (S)-carnitine [periplasm] + (R)-carnitine [cytosol]. L-carnitine/D-carnitine antiporter (periplasm), encoded by FKEICJCK_00037.
- ATP(4-) [cytosol] + (S)-carnitine [periplasm] + H2O [cytosol] -> ADP(3-) [cytosol] + (S)-carnitine [cytosol] + hydron [cytosol] + phosphate [cytosol]. D-carnitine transport via ABC system (periplasm), encoded by FKEICJCK_02658 and FKEICJCK_02656 and FKEICJCK_02657.
- (E)-4-(trimethylammonio)but-2-enoate [periplasm] + hydron [periplasm] <-> (E)-4-(trimethylammonio)but-2-enoate [cytosol] + hydron [cytosol]. cronobetaine outward transport (H+ antiport), encoded by FKEICJCK_04093.
- hydron [periplasm] + phenylacetaldehyde [periplasm] <-> hydron [cytosol] + phenylacetaldehyde [cytosol]. phenylacetaldehyde reversible transport via proton symport (periplasm), no gene assigned.
- hydron [periplasm] + (S)-lactate [periplasm] <-> hydron [cytosol] + (S)-lactate [cytosol]. L-lactate reversible transport via proton symport (periplasm), encoded by FKEICJCK_03581 or FKEICJCK_02952.
- hydron [periplasm] + L-idonate [periplasm] <-> hydron [cytosol] + L-idonate [cytosol]. L-idonate transport via proton symport, reversible (periplasm) (EC 3.6.3), encoded by FKEICJCK_04246.
- hydron [cytosol] + 3H-indole [cytosol] -> hydron [periplasm] + 3H-indole [periplasm]. Indole transport via proton symport, irreversible (periplasm), encoded by FKEICJCK_03235 and FKEICJCK_03234 and FKEICJCK_03010.
- 2 hydron [periplasm] + succinate(2-) [periplasm] -> 2 hydron [cytosol] + succinate(2-) [cytosol]. succinate transport via proton symport (2 H) (periplasm), encoded by FKEICJCK_03501 or FKEICJCK_00009.
- hydron [periplasm] + L-proline [periplasm] <-> hydron [cytosol] + L-proline [cytosol]. L-proline reversible transport via proton symport (periplasm), encoded by FKEICJCK_04093 or FKEICJCK_00376.
- D-fructofuranuronate [periplasm] + hydron [periplasm] <-> D-fructofuranuronate [cytosol] + hydron [cytosol]. D-fructuronate transport via proton symport, reversible (periplasm), encoded by FKEICJCK_04307.
- D-glycerate [periplasm] + hydron [periplasm] <-> D-glycerate [cytosol] + hydron [cytosol]. D-glycerate transport via proton symport, reversible (periplasm), encoded by FKEICJCK_03097 or FKEICJCK_02770.
- L-glutamate(1-) [periplasm] + hydron [periplasm] <-> L-glutamate(1-) [cytosol] + hydron [cytosol]. L-glutamate transport via proton symport, reversible (periplasm), encoded by FKEICJCK_04058.
- gamma-aminobutyric acid [cytosol] + L-glutamate(1-) [periplasm] <-> gamma-aminobutyric acid [periplasm] + L-glutamate(1-) [cytosol]. 4-aminobutyrate/glutamate antiport (periplasm), encoded by FKEICJCK_01471.
- gamma-aminobutyric acid [periplasm] + hydron [periplasm] -> gamma-aminobutyric acid [cytosol] + hydron [cytosol]. 4-aminobutyrate transport in via proton symport (periplasm), encoded by FKEICJCK_02642.
- hydron [periplasm] + L-histidine zwitterion [periplasm] <-> hydron [cytosol] + L-histidine zwitterion [cytosol]. L-histidine reversible transport via proton symport (periplasm), encoded by FKEICJCK_00105.
- aldehydo-D-galacturonate [periplasm] + hydron [periplasm] <-> aldehydo-D-galacturonate [cytosol] + hydron [cytosol]. D-galacturonate transport via proton symport, reversible (periplasm), encoded by FKEICJCK_03068.
- D-gluconate [periplasm] + hydron [periplasm] <-> D-gluconate [cytosol] + hydron [cytosol]. D-gluconate transport via proton symport, reversible (periplasm), encoded by FKEICJCK_04307 or FKEICJCK_03405 or FKEICJCK_03386 or FKEICJCK_04246.
- D-glucarate(2-) [periplasm] + hydron [periplasm] <-> D-glucarate(2-) [cytosol] + hydron [cytosol]. D-glucarate transport via proton symport, reversible (periplasm), encoded by FKEICJCK_03097 or FKEICJCK_02770.
- hydron [periplasm] + 3-phenylpropionate [periplasm] <-> hydron [cytosol] + 3-phenylpropionate [cytosol]. 3-phenylpropionate transport via proton symport, reversible (periplasm), encoded by FKEICJCK_02522.
- D-glucopyranuronate [periplasm] + hydron [periplasm] <-> D-glucopyranuronate [cytosol] + hydron [cytosol]. D-glucuronate transport via proton symport, reversible (periplasm), encoded by FKEICJCK_03886 or FKEICJCK_03068.
- glycolate [periplasm] + hydron [periplasm] <-> glycolate [cytosol] + hydron [cytosol]. glycolate transport via proton symport, reversible (periplasm), encoded by FKEICJCK_03581 or FKEICJCK_02952.
- hydron [periplasm] + hexanoate [periplasm] <-> hydron [cytosol] + hexanoate [cytosol]. hexanoate transport via proton symport, reversible (periplasm), encoded by FKEICJCK_02202.
- hydron [periplasm] + (R)-lactate [periplasm] <-> hydron [cytosol] + (R)-lactate [cytosol]. D-lactate transport via proton symport (periplasm), encoded by FKEICJCK_03581 or FKEICJCK_02952.
- hydron [periplasm] + L-phenylalanine zwitterion [periplasm] <-> hydron [cytosol] + L-phenylalanine zwitterion [cytosol]. L-phenylalanine reversible transport via proton symport (periplasm), encoded by FKEICJCK_00548 or FKEICJCK_00105.
- 5-dehydro-D-gluconate [periplasm] + hydron [periplasm] <-> 5-dehydro-D-gluconate [cytosol] + hydron [cytosol]. 5-Dehydro-D-gluconate transport via proton symport, reversible (periplasm), encoded by FKEICJCK_04246.
- S-methyl-5-thio-D-ribofuranose [cytosol] + hydron [cytosol] -> S-methyl-5-thio-D-ribofuranose [periplasm] + hydron [periplasm]. 5-Methylthio-D-ribose transport via proton symport (periplasm), no gene assigned.
- hydron [periplasm] + thymidine [periplasm] -> hydron [cytosol] + thymidine [cytosol]. thymidine transport in via proton symport (periplasm), encoded by FKEICJCK_02942 or FKEICJCK_02374.
- 3-hydroxypropionate [cytosol] + hydron [cytosol] -> 3-hydroxypropionate [periplasm] + hydron [periplasm]. 3-hydroxypropionate transport via proton symport (periplasm), no gene assigned.
- hydron [periplasm] + D-xylopyranose [periplasm] -> hydron [cytosol] + D-xylopyranose [cytosol]. D-xylose transport in via proton symport (periplasm), encoded by FKEICJCK_04008.
- N-(4-aminobenzoyl)-L-glutamate [periplasm] + hydron [periplasm] <-> N-(4-aminobenzoyl)-L-glutamate [cytosol] + hydron [cytosol]. p-aminobenzoyl glutamate:H+ symporter, encoded by FKEICJCK_01315.
- trans-3-coumarate [periplasm] + hydron [periplasm] <-> trans-3-coumarate [cytosol] + hydron [cytosol]. 3-hydroxycinnamic acid transport via proton symport, reversible (periplasm), encoded by GAP.
- 3-(3-hydroxyphenyl)propanoate [periplasm] + hydron [periplasm] <-> 3-(3-hydroxyphenyl)propanoate [cytosol] + hydron [cytosol]. 3-(3-hydroxyphenyl)propionate transport via proton symport, reversible (periplasm), encoded by GAP.
- hydron [periplasm] + uridine [periplasm] -> hydron [cytosol] + uridine [cytosol]. uridine transport in via proton symport (periplasm), encoded by FKEICJCK_02388.
- hydron [periplasm] + L-xylulose [periplasm] -> hydron [cytosol] + L-xylulose [cytosol]. L-xylulose transport in via proton symport (periplasm), encoded by FKEICJCK_03553 and FKEICJCK_03554 and FKEICJCK_03555.
- N-acetyl-beta-neuraminate [periplasm] + hydron [periplasm] -> N-acetyl-beta-neuraminate [cytosol] + hydron [cytosol]. N-acetylneuraminate proton symport (periplasm), encoded by FKEICJCK_03195.
- adenosine [periplasm] + hydron [periplasm] -> adenosine [cytosol] + hydron [cytosol]. adenosine transport in via proton symport (periplasm), encoded by FKEICJCK_02942 or FKEICJCK_02374.
- L-aspartate(1-) [periplasm] + hydron [periplasm] -> L-aspartate(1-) [cytosol] + hydron [cytosol]. L-aspartate transport in via proton symport (periplasm), encoded by FKEICJCK_04058.
- L-aspartate(1-) [periplasm] + succinate(2-) [cytosol] <-> L-aspartate(1-) [cytosol] + succinate(2-) [periplasm]. succinate:aspartate antiporter (periplasm), encoded by FKEICJCK_04122 or FKEICJCK_04106 or FKEICJCK_00597.
- L-aspartate(1-) [periplasm] <-> L-aspartate(1-) [cytosol]. L-aspartate uptake via facillitated diffusion, encoded by FKEICJCK_01178.
- fumarate(2-) [periplasm] + succinate(2-) [cytosol] <-> fumarate(2-) [cytosol] + succinate(2-) [periplasm]. succinate:fumarate antiporter (periplasm), encoded by FKEICJCK_04106 or FKEICJCK_00597 or FKEICJCK_04122.
- fumarate(2-) [periplasm] <-> fumarate(2-) [cytosol]. fumarate transport via diffusion in (periplasm), encoded by FKEICJCK_01178.
- succinate(2-) [cytosol] + L-tartrate(2-) [periplasm] <-> succinate(2-) [periplasm] + L-tartrate(2-) [cytosol]. Tartrate/succinate antiporter (periplasm), encoded by FKEICJCK_03038.
- 3 hydron [periplasm] + succinate(2-) [periplasm] -> 3 hydron [cytosol] + succinate(2-) [cytosol]. Succintate transport via proton symport (3 H) (periplasm), encoded by FKEICJCK_04106 or FKEICJCK_04122.
- citrate(3-) [periplasm] + succinate(2-) [cytosol] -> citrate(3-) [cytosol] + succinate(2-) [periplasm]. Citrate transport via succinate antiport (periplasm), encoded by FKEICJCK_00588.
- citrate(3-) [cytosol] + hydron [periplasm] -> citrate(3-) [periplasm] + hydron [cytosol]. citrate transport out via proton antiport (periplasm), no gene assigned.
- (S)-malate(2-) [periplasm] + succinate(2-) [cytosol] <-> (S)-malate(2-) [cytosol] + succinate(2-) [periplasm]. succinate:malate antiporter (periplasm), encoded by FKEICJCK_04122 or FKEICJCK_04106 or FKEICJCK_00597.
- hydron [periplasm] + (S)-malate(2-) [cytosol] -> hydron [cytosol] + (S)-malate(2-) [periplasm]. L-malate transport out via proton antiport (periplasm), no gene assigned.
- 2 hydron [periplasm] + (S)-malate(2-) [periplasm] -> 2 hydron [cytosol] + (S)-malate(2-) [cytosol]. Malate transport via proton symport (2 H) (periplasm), encoded by FKEICJCK_03501.
- 3 hydron [periplasm] + (S)-malate(2-) [periplasm] -> 3 hydron [cytosol] + (S)-malate(2-) [cytosol]. Malate transport via proton symport (3 H) (periplasm), encoded by FKEICJCK_04106 or FKEICJCK_04122.
- succinate(2-) [cytosol] + D-tartrate(2-) [periplasm] <-> succinate(2-) [periplasm] + D-tartrate(2-) [cytosol]. succinate:D-tartrate antiporter (periplasm), encoded by FKEICJCK_04106.
- succinate(2-) [periplasm] <-> succinate(2-) [cytosol]. succinate transport via diffusion in (periplasm), encoded by FKEICJCK_01178.
- L-aspartate(1-) [periplasm] + 2 hydron [periplasm] -> L-aspartate(1-) [cytosol] + 2 hydron [cytosol]. Aspartate transport via proton symport (2 H) (periplasm), encoded by FKEICJCK_03501.
- L-aspartate(1-) [periplasm] + 3 hydron [periplasm] -> L-aspartate(1-) [cytosol] + 3 hydron [cytosol]. L-asparate transport via proton symport (3 H) (periplasm), encoded by FKEICJCK_04122 or FKEICJCK_04106.
- 2'-deoxyguanosine [periplasm] + hydron [periplasm] -> 2'-deoxyguanosine [cytosol] + hydron [cytosol]. deoxyguanosine transport in via proton symport (periplasm), encoded by FKEICJCK_02942.
- 2'-deoxyinosine [periplasm] + hydron [periplasm] -> 2'-deoxyinosine [cytosol] + hydron [cytosol]. deoxyinosine transport in via proton symport (periplasm), encoded by FKEICJCK_02942.
- 2'-deoxyuridine [periplasm] + hydron [periplasm] -> 2'-deoxyuridine [cytosol] + hydron [cytosol]. deoxyuridine transport in via proton symport (periplasm), encoded by FKEICJCK_02374 or FKEICJCK_02942.
- alpha-D-galactose [periplasm] + hydron [periplasm] -> alpha-D-galactose [cytosol] + hydron [cytosol]. D-galactose transport in via proton symport (periplasm), encoded by FKEICJCK_02921.
- fumarate(2-) [periplasm] + 2 hydron [periplasm] -> fumarate(2-) [cytosol] + 2 hydron [cytosol]. Fumarate transport via proton symport (2 H) (periplasm), encoded by FKEICJCK_03501.
- fumarate(2-) [periplasm] + 3 hydron [periplasm] -> fumarate(2-) [cytosol] + 3 hydron [cytosol]. Fumarate transport via proton symport (3 H) (periplasm), encoded by FKEICJCK_04122 or FKEICJCK_04106 or FKEICJCK_00597.
- cytidine [periplasm] + hydron [periplasm] -> cytidine [cytosol] + hydron [cytosol]. cytidine transport in via proton symport (periplasm), encoded by FKEICJCK_02374 or FKEICJCK_02942.
- 2'-deoxyadenosine [periplasm] + hydron [periplasm] -> 2'-deoxyadenosine [cytosol] + hydron [cytosol]. deoxyadenosine transport in via proton symport (periplasm), encoded by FKEICJCK_02374 or FKEICJCK_02942.
- 2'-deoxycytidine [periplasm] + hydron [periplasm] -> 2'-deoxycytidine [cytosol] + hydron [cytosol]. deoxycytidine transport in via proton symport (periplasm), encoded by FKEICJCK_02374 or FKEICJCK_02942.
- cadaverine(2+) [cytosol] + hydron [periplasm] + L-lysinium(1+) [periplasm] -> cadaverine(2+) [periplasm] + hydron [cytosol] + L-lysinium(1+) [cytosol]. Lysine/Cadaverine antiporter (periplasm), encoded by FKEICJCK_04116.
- hydron [periplasm] + L-lysinium(1+) [cytosol] -> hydron [cytosol] + L-lysinium(1+) [periplasm]. L-lysine transport out via proton antiport (cytoplasm to periplasm), encoded by FKEICJCK_02904 or FKEICJCK_00848.
- ATP(4-) [cytosol] + H2O [cytosol] + L-lysinium(1+) [periplasm] -> ADP(3-) [cytosol] + hydron [cytosol] + L-lysinium(1+) [cytosol] + phosphate [cytosol]. L-lysine transport via ABC system (periplasm) (EC 3.6.3.21), encoded by FKEICJCK_02290 and FKEICJCK_02288 and FKEICJCK_02292 and FKEICJCK_02289.
- hydron [periplasm] + L-lysinium(1+) [periplasm] -> hydron [cytosol] + L-lysinium(1+) [cytosol]. L-lysine transport in via proton symport (periplasm), encoded by FKEICJCK_02134.
- enterobactin [cytosol] + hydron [periplasm] -> enterobactin [periplasm] + hydron [cytosol]. enterochelin transport (secretion), encoded by FKEICJCK_00566.
- hydron [periplasm] + 1,4-butanediammonium [periplasm] -> hydron [cytosol] + 1,4-butanediammonium [cytosol]. putrescine transport in via proton symport, encoded by FKEICJCK_00664 or FKEICJCK_01274 or FKEICJCK_01991.
- L-ornithinium(1+) [cytosol] + 1,4-butanediammonium [periplasm] <-> L-ornithinium(1+) [periplasm] + 1,4-butanediammonium [cytosol]. putrescine/ornithine antiporter (periplasm), encoded by FKEICJCK_00664.
- ATP(4-) [cytosol] + H2O [cytosol] + L-ornithinium(1+) [periplasm] -> ADP(3-) [cytosol] + hydron [cytosol] + L-ornithinium(1+) [cytosol] + phosphate [cytosol]. ornithine transport via ABC system (periplasm) (EC 3.6.3.21), encoded by FKEICJCK_02289 and FKEICJCK_02290 and FKEICJCK_02288 and FKEICJCK_02292.
- L-argininium(1+) [periplasm] + L-ornithinium(1+) [cytosol] <-> L-argininium(1+) [cytosol] + L-ornithinium(1+) [periplasm]. arginine/ornithine antiporter (periplasm), encoded by FKEICJCK_01583.
- agmatinium(2+) [cytosol] + L-argininium(1+) [periplasm] <-> agmatinium(2+) [periplasm] + L-argininium(1+) [cytosol]. Arginine/agmatine antiport (periplasm), encoded by FKEICJCK_04098.
- L-argininium(1+) [cytosol] + hydron [periplasm] -> L-argininium(1+) [periplasm] + hydron [cytosol]. L-arginine transport out via proton antiport (cytoplasm to periplasm), encoded by FKEICJCK_02904.
- L-argininium(1+) [periplasm] + ATP(4-) [cytosol] + H2O [cytosol] -> ADP(3-) [cytosol] + L-argininium(1+) [cytosol] + hydron [cytosol] + phosphate [cytosol]. L-arginine transport via ABC system (periplasm) (EC 3.6.3.21), encoded by (FKEICJCK_02290 and FKEICJCK_02288 and FKEICJCK_02292 and FKEICJCK_02289) or (FKEICJCK_00838 and FKEICJCK_00834 and FKEICJCK_00837 and FKEICJCK_00836 and FKEICJCK_00835).
- hydron [periplasm] + (R)-lipoic acid [periplasm] -> hydron [cytosol] + (R)-lipoic acid [cytosol]. Lipoate transport via proton symport (periplasm), no gene assigned.
- hydron [periplasm] + shikimate [periplasm] -> hydron [cytosol] + shikimate [cytosol]. shikimate transport in via proton symport (periplasm), encoded by FKEICJCK_01959.
- hydron [periplasm] + melibiose [periplasm] -> hydron [cytosol] + melibiose [cytosol]. melibiose transport in via symport (periplasm), encoded by FKEICJCK_04103.
- hydron [periplasm] + melibiose [cytosol] -> hydron [cytosol] + melibiose [periplasm]. melibiose transport in via antiport (periplasm), encoded by FKEICJCK_01506.
- hydron [periplasm] + L-rhamnopyranose [periplasm] -> hydron [cytosol] + L-rhamnopyranose [cytosol]. L-rhamnose transport via proton symport (periplasm), encoded by FKEICJCK_03884.
- hydron [periplasm] + inosine [periplasm] -> hydron [cytosol] + inosine [cytosol]. inosine transport in via proton symport (periplasm), encoded by FKEICJCK_02942 or FKEICJCK_02388 or FKEICJCK_02374.
- hydron [periplasm] + inosine [cytosol] -> hydron [cytosol] + inosine [periplasm]. inosine transport out via proton antiport (perisplasm), encoded by FKEICJCK_03641.
- hydron [periplasm] + L-lyxopyranose [periplasm] -> hydron [cytosol] + L-lyxopyranose [cytosol]. L-Lyxose transport via proton symport (periplasm), encoded by FKEICJCK_03884.
- hydron [periplasm] + S-methyl-L-methionine [periplasm] -> hydron [cytosol] + S-methyl-L-methionine [cytosol]. S-methylmethionine permease (periplasm), encoded by FKEICJCK_00259.
- hydron [periplasm] + lactose [cytosol] -> hydron [cytosol] + lactose [periplasm]. Lactose transport via proton aniport (periplasm), encoded by FKEICJCK_01506 or FKEICJCK_02148 or FKEICJCK_00067.
- hydron [periplasm] + lactose [periplasm] -> hydron [cytosol] + lactose [cytosol]. Lactose transport via proton symport (periplasm), encoded by GAP.
- D-glucopyranose [periplasm] + hydron [periplasm] -> D-glucopyranose [cytosol] + hydron [cytosol]. D-glucose transport in via proton symport (periplasm), encoded by FKEICJCK_02921.
- hydron [periplasm] + 7H-xanthine [periplasm] -> hydron [cytosol] + 7H-xanthine [cytosol]. xanthine transport in via proton symport (periplasm), encoded by FKEICJCK_02864 or FKEICJCK_03632 or FKEICJCK_02869.
- 7H-xanthine [periplasm] <-> 7H-xanthine [cytosol]. xanthine reversible transport (periplasm), no gene assigned.
- guanine [periplasm] + hydron [periplasm] -> guanine [cytosol] + hydron [cytosol]. guanine transport in via proton symport (periplasm), encoded by FKEICJCK_03632.
- guanine [periplasm] <-> guanine [cytosol]. Guanine transport via diffusion (periplasm), encoded by FKEICJCK_02866 or FKEICJCK_04045.
- formate [periplasm] + hydron [periplasm] -> formate [cytosol] + hydron [cytosol]. formate transport via proton symport (uptake only, periplasm), encoded by FKEICJCK_00878 or FKEICJCK_02477.
- formate [cytosol] -> formate [periplasm]. formate transport via diffusion (cytoplasm to periplasm), encoded by FKEICJCK_00878 or FKEICJCK_02477.
- hydron [periplasm] + manganese(2+) [periplasm] -> hydron [cytosol] + manganese(2+) [cytosol]. manganese (Mn+2) transport in via proton symport (periplasm), encoded by FKEICJCK_02373.
- hydron [periplasm] + L-homoserine [cytosol] -> hydron [cytosol] + L-homoserine [periplasm]. L-homoserineserine efflux via proton symport, encoded by FKEICJCK_00787 or FKEICJCK_03800.
- hydron [periplasm] + uracil [periplasm] -> hydron [cytosol] + uracil [cytosol]. uracil transport in via proton symport (periplasm), encoded by FKEICJCK_02482 or FKEICJCK_00981.
- uracil [cytosol] -> uracil [periplasm]. uracil export via facillitated diffusion (periplasm), no gene assigned.
- guanosine [periplasm] + hydron [periplasm] -> guanosine [cytosol] + hydron [cytosol]. guanosine transport in via proton symport (periplasm), encoded by FKEICJCK_02942.
- guanosine [cytosol] + hydron [periplasm] -> guanosine [periplasm] + hydron [cytosol]. guanosine transport out via proton antiport (periplasm), encoded by FKEICJCK_03641.
- glycine betaine [periplasm] + hydron [periplasm] -> glycine betaine [cytosol] + hydron [cytosol]. Glycine betaine transport via proton symport (periplasm), encoded by FKEICJCK_01782 or FKEICJCK_04093.
- glycine betaine [cytosol] + hydron [periplasm] -> glycine betaine [periplasm] + hydron [cytosol]. Glycine betaine transport via proton antiport (periplasm), encoded by FKEICJCK_00513.
- ATP(4-) [cytosol] + glycine betaine [periplasm] + H2O [cytosol] -> ADP(3-) [cytosol] + glycine betaine [cytosol] + hydron [cytosol] + phosphate [cytosol]. Glycine betaine transport via ABC system (periplasm), encoded by (FKEICJCK_02110 and FKEICJCK_02108 and FKEICJCK_02109 and FKEICJCK_02107) or (FKEICJCK_02656 and FKEICJCK_02658 and FKEICJCK_02657).
- D-galactonate [periplasm] + hydron [periplasm] -> D-galactonate [cytosol] + hydron [cytosol]. D-galactonate transport via proton symport (periplasm), encoded by FKEICJCK_03671.
- hydron [periplasm] + D-serine [periplasm] -> hydron [cytosol] + D-serine [cytosol]. D-serine transport in via proton symport (periplasm), encoded by FKEICJCK_04194.
- hydron [periplasm] + L-threonine zwitterion [cytosol] -> hydron [cytosol] + L-threonine zwitterion [periplasm]. L-threonine efflux transport via proton antiport (periplasm), encoded by FKEICJCK_00787 or FKEICJCK_03799.
- ATP(4-) [cytosol] + H2O [cytosol] + L-threonine zwitterion [periplasm] -> ADP(3-) [cytosol] + hydron [cytosol] + phosphate [cytosol] + L-threonine zwitterion [cytosol]. L-threonine transport via ABC system (periplasm), encoded by FKEICJCK_03426 and FKEICJCK_03425 and FKEICJCK_03430 and FKEICJCK_03427 and FKEICJCK_03424.
- sodium(1+) [periplasm] + L-threonine zwitterion [periplasm] -> sodium(1+) [cytosol] + L-threonine zwitterion [cytosol]. L-threonine  via sodium symport (periplasm), encoded by FKEICJCK_03064.
- hydron [periplasm] + L-threonine zwitterion [periplasm] -> hydron [cytosol] + L-threonine zwitterion [cytosol]. L-threonine reversible transport via proton symport (periplasm), encoded by FKEICJCK_03089.
- 2 hydron [periplasm] + orotate [periplasm] -> 2 hydron [cytosol] + orotate [cytosol]. Orotate transport via proton symport (2 H) (periplasm), encoded by FKEICJCK_03501.
- 2 hydron [periplasm] + (R)-malate(2-) [periplasm] -> 2 hydron [cytosol] + (R)-malate(2-) [cytosol]. D-Malate transport via proton symport (2 H) (periplasm), encoded by FKEICJCK_03501.
- choline [periplasm] + hydron [periplasm] -> choline [cytosol] + hydron [cytosol]. choline transport via proton symport (periplasm), encoded by FKEICJCK_00312 or FKEICJCK_01782.
- choline [cytosol] + hydron [periplasm] -> choline [periplasm] + hydron [cytosol]. choline transport via proton antiport (periplasm), encoded by FKEICJCK_00513.
- ATP(4-) [cytosol] + choline [periplasm] + H2O [cytosol] -> ADP(3-) [cytosol] + choline [cytosol] + hydron [cytosol] + phosphate [cytosol]. choline transport via ABC system (periplasm), encoded by FKEICJCK_02108 and FKEICJCK_02107 and FKEICJCK_02110 and FKEICJCK_02109.
- fructosyllysine(1+) [periplasm] + hydron [periplasm] -> fructosyllysine(1+) [cytosol] + hydron [cytosol]. Fructoselysine transport via proton symport (periplasm), encoded by FKEICJCK_03342.
- L-phenylalanine zwitterion [cytosol] -> L-phenylalanine zwitterion [periplasm]. L-phenylalanine transport out (periplasm), encoded by FKEICJCK_01451.
- L-tyrosine [cytosol] -> L-tyrosine [periplasm]. L-tyrosine transport out (periplasm), encoded by FKEICJCK_01451.
- L-tryptophan zwitterion [cytosol] -> L-tryptophan zwitterion [periplasm]. L-tryptophan transport out (periplasm), encoded by FKEICJCK_01451.
- ATP(4-) [cytosol] + H2O [cytosol] + taurine [periplasm] -> ADP(3-) [cytosol] + hydron [cytosol] + phosphate [cytosol] + taurine [cytosol]. taurine transport via ABC system (periplasm) (EC 3.6.3.36), encoded by FKEICJCK_00340 and FKEICJCK_00342 and FKEICJCK_00341.
- H2O [cytosol] + NMN(-) [periplasm] -> hydron [cytosol] + nicotinamide [cytosol] + D-ribofuranose 5-phosphate(2-) [cytosol]. NMN transport via NMN glycohydrolase (periplasm) (EC 3.2.2.14), no gene assigned.
- ATP(4-) [cytosol] + H2O [cytosol] + thiamine(1+) [periplasm] -> ADP(3-) [cytosol] + hydron [cytosol] + phosphate [cytosol] + thiamine(1+) [cytosol]. thiamine transport via ABC system (periplasm), encoded by FKEICJCK_00062 and FKEICJCK_00064 and FKEICJCK_00063.
- phosphonatoenolpyruvate [cytosol] + alpha,alpha-trehalose [periplasm] -> pyruvate [cytosol] + alpha,alpha-trehalose 6-phosphate(2-) [cytosol]. trehalose transport via PEP:Pyr PTS (periplasm) (EC 2.7.1.69), encoded by FKEICJCK_02400 and FKEICJCK_04224 and FKEICJCK_02399 and FKEICJCK_02398.
- ATP(4-) [cytosol] + H2O [cytosol] + D-xylopyranose [periplasm] -> ADP(3-) [cytosol] + hydron [cytosol] + phosphate [cytosol] + D-xylopyranose [cytosol]. D-xylose transport via ABC system (periplasm), encoded by FKEICJCK_03544 and FKEICJCK_03542 and FKEICJCK_03543.
- ATP(4-) [cytosol] + cob(I)alamin(1-) [periplasm] + H2O [cytosol] -> ADP(3-) [cytosol] + cob(I)alamin(1-) [cytosol] + hydron [cytosol] + phosphate [cytosol]. Cob(1)alamin transport via ABC system (periplasm) (EC 3.6.3.33), encoded by FKEICJCK_01691 and FKEICJCK_00151 and FKEICJCK_01693.
- N-acetyl-D-glucosamine [periplasm] + phosphonatoenolpyruvate [cytosol] -> N-acetyl-D-glucosamine 6-phosphate(2-) [cytosol] + pyruvate [cytosol]. N-Acetyl-D-glucosamine transport via PEP:Pyr PTS  (periplasm), encoded by (FKEICJCK_02399 and FKEICJCK_02400 and FKEICJCK_02398 and FKEICJCK_01073) or (FKEICJCK_02398 and FKEICJCK_02399 and FKEICJCK_00651).
- N-acetyl-D-mannosamine [periplasm] + phosphonatoenolpyruvate [cytosol] -> N-acetyl-D-mannopyranosamine 6-phosphate(2-) [cytosol] + pyruvate [cytosol]. N-acetyl-D-mannosamine transport via PTS  (periplasm), encoded by FKEICJCK_02398 and FKEICJCK_01799 and FKEICJCK_02399 and FKEICJCK_01798 and FKEICJCK_01800.
- meso-2,6-diaminopimelic acid dizwitterion [periplasm] + ATP(4-) [cytosol] + H2O [cytosol] -> meso-2,6-diaminopimelic acid dizwitterion [cytosol] + ADP(3-) [cytosol] + hydron [cytosol] + phosphate [cytosol]. M-diaminopimelic acid ABC transport (periplasm), no gene assigned.
- acetate [periplasm] + sodium(1+) [periplasm] -> acetate [cytosol] + sodium(1+) [cytosol]. Na+/Acetate symport (periplasm), encoded by FKEICJCK_04048.
- dihydroxyacetone [periplasm] <-> dihydroxyacetone [cytosol]. Dihydroxyacetone transport via facilitated diffusion (periplasm), no gene assigned.
- aldehydo-D-allose [periplasm] + ATP(4-) [cytosol] + H2O [cytosol] -> ADP(3-) [cytosol] + aldehydo-D-allose [cytosol] + hydron [cytosol] + phosphate [cytosol]. D-allose transport via ABC system (periplasm), encoded by FKEICJCK_04070 and FKEICJCK_04071 and FKEICJCK_04069.
- L-aspartate(1-) [periplasm] + ATP(4-) [cytosol] + H2O [cytosol] -> ADP(3-) [cytosol] + L-aspartate(1-) [cytosol] + hydron [cytosol] + phosphate [cytosol]. L-aspartate transport via ABC system (periplasm) (EC 3.6.3.21), encoded by FKEICJCK_00630 and FKEICJCK_00628 and FKEICJCK_00631 and FKEICJCK_00629.
- hypoxanthine [periplasm] <-> hypoxanthine [cytosol]. Hypoxanthine transport (periplasm), encoded by FKEICJCK_04045 or FKEICJCK_02866.
- nicotinate [periplasm] -> nicotinate [cytosol]. Nicotinic acid uptake (periplasm), no gene assigned.
- (R)-carnitine [periplasm] + 4-(trimethylammonio)butanoate [cytosol] -> (R)-carnitine [cytosol] + 4-(trimethylammonio)butanoate [periplasm]. Carnitine/butyrobetaine antiporter (periplasm), encoded by FKEICJCK_00037.
- beta-D-fructofuranose [periplasm] + phosphonatoenolpyruvate [cytosol] -> beta-D-fructofuranose 1-phosphate(2-) [cytosol] + pyruvate [cytosol]. D-fructose transport via PEP:Pyr PTS (periplasm), encoded by FKEICJCK_02398 and FKEICJCK_02145 and FKEICJCK_02147 and FKEICJCK_02399.
- phosphonatoenolpyruvate [cytosol] + D-glucitol [periplasm] -> pyruvate [cytosol] + D-glucitol 6-phosphate(2-) [cytosol]. D-sorbitol transport via PEP:Pyr PTS (periplasm), encoded by FKEICJCK_02399 and FKEICJCK_02684 and FKEICJCK_02683 and FKEICJCK_02682 and FKEICJCK_02398.
- ATP(4-) [cytosol] + butane-1-sulfonate [periplasm] + H2O [cytosol] -> ADP(3-) [cytosol] + butane-1-sulfonate [cytosol] + hydron [cytosol] + phosphate [cytosol]. butanesulfonate transport via ABC system (periplasm), encoded by (FKEICJCK_00908 and FKEICJCK_00907 and FKEICJCK_00910) or (FKEICJCK_00341 and FKEICJCK_00340 and FKEICJCK_00342).
- ATP(4-) [cytosol] + ethanesulfonate [periplasm] + H2O [cytosol] -> ADP(3-) [cytosol] + ethanesulfonate [cytosol] + hydron [cytosol] + phosphate [cytosol]. ethanesulfonate transport via ABC system (periplasm), encoded by FKEICJCK_00908 and FKEICJCK_00907 and FKEICJCK_00910.
- ATP(4-) [cytosol] + H2O [cytosol] + sulfonatoacetate [periplasm] -> ADP(3-) [cytosol] + hydron [cytosol] + phosphate [cytosol] + sulfonatoacetate [cytosol]. sulfoacetate transport via ABC system (periplasm), encoded by FKEICJCK_00908 and FKEICJCK_00907 and FKEICJCK_00910.
- ATP(4-) [cytosol] + H2O [cytosol] + ferroheme b(2-) [cytosol] -> ADP(3-) [cytosol] + hydron [cytosol] + ferroheme b(2-) [periplasm] + phosphate [cytosol]. protoheme transport via ABC system (periplasm) (EC 3.6.3.41), encoded by FKEICJCK_02176 and FKEICJCK_02177 and FKEICJCK_02175 and FKEICJCK_02178 and FKEICJCK_02179.
- ATP(4-) [cytosol] + H2O [cytosol] + L-methionine (S)-S-oxide [periplasm] -> ADP(3-) [cytosol] + hydron [cytosol] + L-methionine (S)-S-oxide [cytosol] + phosphate [cytosol]. L-methionine S-oxide transport via ABC system (periplasm), no gene assigned.